One subsystem of bin1.mdl (vicru93/Community-scale-metabolic-modelling-in-AD), a genome-scale metabolic model of an organism or community that the file does not name: 18 reactions and 9 genes.
The model file names no subsystems; reactions are grouped by the subsystem or pathway that their identifiers have in BiGG, VMH, KEGG or MetaCyc, so a group may be only a fragment of its pathway.

1. (S)-3-Hydroxyhexadecanoyl-CoA:NAD+ oxidoreductase, EC 1.1.1.211, 1.1.1.35
   NAD + (S)-3-Hydroxyhexadecanoyl-CoA <-> NADH + H+ + 3-Oxopalmitoyl-CoA  (cytosol)
   Genes: Desemzia_incerta.CDS.908

2. myristoyl-CoA:acetylCoA C-myristoyltransferase, EC 2.3.1.16, 2.3.1.155
   CoA + 3-Oxopalmitoyl-CoA -> Acetyl-CoA + Myristoyl-CoA  (cytosol)
   Genes: (Desemzia_incerta.CDS.565 and Desemzia_incerta.CDS.1067) or (Desemzia_incerta.CDS.909_mRNA and Desemzia_incerta.CDS.909)

3. butanoyl-CoA:acetyl-CoA C-butanoyltransferase, EC 2.3.1.16, 2.3.1.9
   Acetyl-CoA + Butyryl-CoA <-> CoA + 3-Oxohexanoyl-CoA  (cytosol)
   Genes: (Desemzia_incerta.CDS.565 and Desemzia_incerta.CDS.1067) or (Desemzia_incerta.CDS.787 and Desemzia_incerta.CDS.565 and Desemzia_incerta.CDS.1067 and Desemzia_incerta.CDS.787_mRNA) or (Desemzia_incerta.CDS.909_mRNA and Desemzia_incerta.CDS.909)

4. (S)-Hydroxyhexanoyl-CoA:NAD+ oxidoreductase, EC 1.1.1.211, 1.1.1.35
   NAD + (S)-Hydroxyhexanoyl-CoA <-> NADH + H+ + 3-Oxohexanoyl-CoA  (cytosol)
   Genes: Desemzia_incerta.CDS.908

5. (S)-Hydroxydecanoyl-CoA hydro-lyase, EC 4.2.1.74, 4.2.1.17
   (S)-Hydroxydecanoyl-CoA <-> H2O + (2E)-Decenoyl-CoA  (cytosol)
   Genes: Desemzia_incerta.CDS.2206 and Desemzia_incerta.CDS.2206_mRNA

6. (S)-3-Hydroxydodecanoyl-CoA hydro-lyase, EC 4.2.1.74, 4.2.1.17
   (S)-3-Hydroxydodecanoyl-CoA <-> H2O + (2E)-Dodecenoyl-CoA  (cytosol)
   Genes: Desemzia_incerta.CDS.2206 and Desemzia_incerta.CDS.2206_mRNA

7. (S)-3-Hydroxytetradecanoyl-CoA:NAD+ oxidoreductase, EC 1.1.1.211, 1.1.1.35
   NAD + (S)-3-Hydroxytetradecanoyl-CoA <-> NADH + H+ + 3-Oxotetradecanoyl-CoA  (cytosol)
   Genes: Desemzia_incerta.CDS.908

8. Lauroyl-CoA:acetyl-CoA C-acyltransferase, EC 2.3.1.16
   CoA + 3-Oxotetradecanoyl-CoA -> Acetyl-CoA + Lauroyl-CoA  (cytosol)
   Genes: (Desemzia_incerta.CDS.565 and Desemzia_incerta.CDS.1067) or (Desemzia_incerta.CDS.909_mRNA and Desemzia_incerta.CDS.909)

9. (S)-3-Hydroxyhexadecanoyl-CoA hydro-lyase, EC 4.2.1.74, 4.2.1.17
   (S)-3-Hydroxyhexadecanoyl-CoA <-> H2O + (2E)-Hexadecenoyl-CoA  (cytosol)
   Genes: Desemzia_incerta.CDS.2206 and Desemzia_incerta.CDS.2206_mRNA

10. (S)-Hydroxydecanoyl-CoA:NAD+ oxidoreductase, EC 1.1.1.211, 1.1.1.35
   NAD + (S)-Hydroxydecanoyl-CoA <-> NADH + H+ + 3-Oxodecanoyl-CoA  (cytosol)
   Genes: Desemzia_incerta.CDS.908

11. Octanoyl-CoA:acetyl-CoA C-acyltransferase, EC 2.3.1.16
   CoA + 3-Oxodecanoyl-CoA -> Acetyl-CoA + Octanoyl-CoA  (cytosol)
   Genes: (Desemzia_incerta.CDS.565 and Desemzia_incerta.CDS.1067) or (Desemzia_incerta.CDS.909_mRNA and Desemzia_incerta.CDS.909)

12. (S)-Hydroxyoctanoyl-CoA hydro-lyase, EC 4.2.1.74, 4.2.1.17
   (S)-Hydroxyoctanoyl-CoA <-> H2O + (2E)-Octenoyl-CoA  (cytosol)
   Genes: Desemzia_incerta.CDS.2206 and Desemzia_incerta.CDS.2206_mRNA

13. (S)-3-Hydroxydodecanoyl-CoA:NAD+ oxidoreductase, EC 1.1.1.211, 1.1.1.35
   NAD + (S)-3-Hydroxydodecanoyl-CoA <-> NADH + H+ + 3-Oxododecanoyl-CoA  (cytosol)
   Genes: Desemzia_incerta.CDS.908

14. Decanoyl-CoA:acetyl-CoA C-acyltransferase, EC 2.3.1.16
   CoA + 3-Oxododecanoyl-CoA -> Acetyl-CoA + Decanoyl-CoA  (cytosol)
   Genes: (Desemzia_incerta.CDS.565 and Desemzia_incerta.CDS.1067) or (Desemzia_incerta.CDS.909_mRNA and Desemzia_incerta.CDS.909)

15. (S)-3-Hydroxytetradecanoyl-CoA hydro-lyase, EC 4.2.1.74, 4.2.1.17
   (S)-3-Hydroxytetradecanoyl-CoA <-> H2O + (2E)-Tetradecenoyl-CoA  (cytosol)
   Genes: Desemzia_incerta.CDS.2206 and Desemzia_incerta.CDS.2206_mRNA

16. (S)-Hydroxyhexanoyl-CoA hydro-lyase, EC 4.2.1.74, 4.2.1.17, 4.2.1.-
   (S)-Hydroxyhexanoyl-CoA <-> H2O + (2E)-Hexenoyl-CoA  (cytosol)
   Genes: Desemzia_incerta.CDS.2206 and Desemzia_incerta.CDS.2206_mRNA

17. (S)-Hydroxyoctanoyl-CoA:NAD+ oxidoreductase, EC 1.1.1.211, 1.1.1.35
   NAD + (S)-Hydroxyoctanoyl-CoA <-> NADH + H+ + 3-Oxooctanoyl-CoA  (cytosol)
   Genes: Desemzia_incerta.CDS.908

18. Hexanoyl-CoA:acetyl-CoA C-acyltransferase, EC 2.3.1.16
   CoA + 3-Oxooctanoyl-CoA -> Acetyl-CoA + Hexanoyl-CoA  (cytosol)
   Genes: (Desemzia_incerta.CDS.565 and Desemzia_incerta.CDS.1067) or (Desemzia_incerta.CDS.909_mRNA and Desemzia_incerta.CDS.909)

Genes: Desemzia_incerta.CDS.908, Desemzia_incerta.CDS.565, Desemzia_incerta.CDS.1067, Desemzia_incerta.CDS.909_mRNA, Desemzia_incerta.CDS.909, Desemzia_incerta.CDS.2206, Desemzia_incerta.CDS.2206_mRNA, Desemzia_incerta.CDS.787, Desemzia_incerta.CDS.787_mRNA

Subsystem: Fatty acid elongation